Lipoprotein lipase (gene LPL, UniProt P06858, HMDBP00310, locus 8p22); also called LPL (part 25 of 29)

Organism: Homo sapiens

Associated metabolites
TG(22:2(13Z,16Z)/14:1(9Z)/22:5(7Z,10Z,13Z,16Z,19Z)); TG(22:2(13Z,16Z)/14:1(9Z)/22:6(4Z,7Z,10Z,13Z,16Z,19Z)); TG(22:2(13Z,16Z)/14:1(9Z)/O-18:0); TG(22:2(13Z,16Z)/16:1(9Z)/22:2(13Z,16Z)); TG(22:2(13Z,16Z)/16:1(9Z)/22:4(7Z,10Z,13Z,16Z)); TG(22:2(13Z,16Z)/16:1(9Z)/22:5(4Z,7Z,10Z,13Z,16Z)); TG(22:2(13Z,16Z)/16:1(9Z)/18:3(9Z,12Z,15Z)); TG(22:2(13Z,16Z)/16:1(9Z)/18:4(6Z,9Z,12Z,15Z)); TG(22:2(13Z,16Z)/16:1(9Z)/20:4(8Z,11Z,14Z,17Z)); TG(22:2(13Z,16Z)/16:1(9Z)/20:5(5Z,8Z,11Z,14Z,17Z)); TG(22:2(13Z,16Z)/16:1(9Z)/22:5(7Z,10Z,13Z,16Z,19Z)); TG(22:2(13Z,16Z)/16:1(9Z)/22:6(4Z,7Z,10Z,13Z,16Z,19Z)); TG(22:2(13Z,16Z)/16:1(9Z)/O-18:0); TG(22:2(13Z,16Z)/18:1(11Z)/22:2(13Z,16Z)); TG(22:2(13Z,16Z)/18:1(11Z)/22:4(7Z,10Z,13Z,16Z)); TG(22:2(13Z,16Z)/18:1(11Z)/22:5(4Z,7Z,10Z,13Z,16Z)); TG(22:2(13Z,16Z)/18:1(11Z)/18:3(9Z,12Z,15Z)); TG(22:2(13Z,16Z)/18:1(11Z)/18:4(6Z,9Z,12Z,15Z)); TG(22:2(13Z,16Z)/18:1(11Z)/20:4(8Z,11Z,14Z,17Z)); TG(22:2(13Z,16Z)/18:1(11Z)/20:5(5Z,8Z,11Z,14Z,17Z)); TG(22:2(13Z,16Z)/18:1(11Z)/22:5(7Z,10Z,13Z,16Z,19Z)); TG(22:2(13Z,16Z)/18:1(11Z)/22:6(4Z,7Z,10Z,13Z,16Z,19Z)); TG(22:2(13Z,16Z)/18:1(11Z)/O-18:0); TG(22:2(13Z,16Z)/18:1(9Z)/22:2(13Z,16Z)); TG(22:2(13Z,16Z)/18:1(9Z)/22:4(7Z,10Z,13Z,16Z)); TG(22:2(13Z,16Z)/18:1(9Z)/22:5(4Z,7Z,10Z,13Z,16Z)); TG(22:2(13Z,16Z)/18:1(9Z)/18:3(9Z,12Z,15Z)); TG(22:2(13Z,16Z)/18:1(9Z)/18:4(6Z,9Z,12Z,15Z)); TG(22:2(13Z,16Z)/18:1(9Z)/20:4(8Z,11Z,14Z,17Z)); TG(22:2(13Z,16Z)/18:1(9Z)/20:5(5Z,8Z,11Z,14Z,17Z)); TG(22:2(13Z,16Z)/18:1(9Z)/22:5(7Z,10Z,13Z,16Z,19Z)); TG(22:2(13Z,16Z)/18:1(9Z)/22:6(4Z,7Z,10Z,13Z,16Z,19Z)); TG(22:2(13Z,16Z)/18:1(9Z)/O-18:0); TG(22:2(13Z,16Z)/20:1(11Z)/22:2(13Z,16Z)); TG(22:2(13Z,16Z)/20:1(11Z)/22:4(7Z,10Z,13Z,16Z)); TG(22:2(13Z,16Z)/20:1(11Z)/22:5(4Z,7Z,10Z,13Z,16Z)); TG(22:2(13Z,16Z)/20:1(11Z)/18:3(9Z,12Z,15Z)); TG(22:2(13Z,16Z)/20:1(11Z)/18:4(6Z,9Z,12Z,15Z)); TG(22:2(13Z,16Z)/20:1(11Z)/20:4(8Z,11Z,14Z,17Z)); TG(22:2(13Z,16Z)/20:1(11Z)/20:5(5Z,8Z,11Z,14Z,17Z)); TG(22:2(13Z,16Z)/20:1(11Z)/22:5(7Z,10Z,13Z,16Z,19Z)); TG(22:2(13Z,16Z)/20:1(11Z)/22:6(4Z,7Z,10Z,13Z,16Z,19Z)); TG(22:2(13Z,16Z)/20:1(11Z)/O-18:0); TG(22:2(13Z,16Z)/20:3(5Z,8Z,11Z)/22:2(13Z,16Z)); TG(22:2(13Z,16Z)/20:3(5Z,8Z,11Z)/22:4(7Z,10Z,13Z,16Z)); TG(22:2(13Z,16Z)/20:3(5Z,8Z,11Z)/22:5(4Z,7Z,10Z,13Z,16Z)); TG(22:2(13Z,16Z)/20:3(5Z,8Z,11Z)/18:3(9Z,12Z,15Z)); TG(22:2(13Z,16Z)/20:3(5Z,8Z,11Z)/18:4(6Z,9Z,12Z,15Z)); TG(22:2(13Z,16Z)/20:3(5Z,8Z,11Z)/20:4(8Z,11Z,14Z,17Z)); TG(22:2(13Z,16Z)/20:3(5Z,8Z,11Z)/20:5(5Z,8Z,11Z,14Z,17Z)); TG(22:2(13Z,16Z)/20:3(5Z,8Z,11Z)/22:5(7Z,10Z,13Z,16Z,19Z)); TG(22:2(13Z,16Z)/20:3(5Z,8Z,11Z)/22:6(4Z,7Z,10Z,13Z,16Z,19Z)); TG(22:2(13Z,16Z)/20:3(5Z,8Z,11Z)/O-18:0); TG(22:2(13Z,16Z)/22:1(13Z)/22:2(13Z,16Z)); TG(22:2(13Z,16Z)/22:1(13Z)/22:4(7Z,10Z,13Z,16Z)); TG(22:2(13Z,16Z)/22:1(13Z)/22:5(4Z,7Z,10Z,13Z,16Z)); TG(22:2(13Z,16Z)/22:1(13Z)/18:3(9Z,12Z,15Z)); TG(22:2(13Z,16Z)/22:1(13Z)/18:4(6Z,9Z,12Z,15Z)); TG(22:2(13Z,16Z)/22:1(13Z)/20:4(8Z,11Z,14Z,17Z)); TG(22:2(13Z,16Z)/22:1(13Z)/20:5(5Z,8Z,11Z,14Z,17Z)); TG(22:2(13Z,16Z)/22:1(13Z)/22:5(7Z,10Z,13Z,16Z,19Z)); TG(22:2(13Z,16Z)/22:1(13Z)/22:6(4Z,7Z,10Z,13Z,16Z,19Z)); TG(22:2(13Z,16Z)/22:1(13Z)/O-18:0); TG(22:2(13Z,16Z)/24:1(15Z)/22:2(13Z,16Z)); TG(22:2(13Z,16Z)/24:1(15Z)/22:4(7Z,10Z,13Z,16Z)); TG(22:2(13Z,16Z)/24:1(15Z)/22:5(4Z,7Z,10Z,13Z,16Z)); TG(22:2(13Z,16Z)/24:1(15Z)/18:3(9Z,12Z,15Z)); TG(22:2(13Z,16Z)/24:1(15Z)/18:4(6Z,9Z,12Z,15Z)); TG(22:2(13Z,16Z)/24:1(15Z)/20:4(8Z,11Z,14Z,17Z)); TG(22:2(13Z,16Z)/24:1(15Z)/20:5(5Z,8Z,11Z,14Z,17Z)); TG(22:2(13Z,16Z)/24:1(15Z)/22:5(7Z,10Z,13Z,16Z,19Z)); TG(22:2(13Z,16Z)/24:1(15Z)/22:6(4Z,7Z,10Z,13Z,16Z,19Z)); TG(22:2(13Z,16Z)/24:1(15Z)/O-18:0); TG(22:2(13Z,16Z)/18:2(9Z,12Z)/22:2(13Z,16Z)); TG(22:2(13Z,16Z)/18:2(9Z,12Z)/22:4(7Z,10Z,13Z,16Z)); TG(22:2(13Z,16Z)/18:2(9Z,12Z)/22:5(4Z,7Z,10Z,13Z,16Z)); TG(22:2(13Z,16Z)/18:2(9Z,12Z)/18:3(9Z,12Z,15Z)); TG(22:2(13Z,16Z)/18:2(9Z,12Z)/18:4(6Z,9Z,12Z,15Z)); TG(22:2(13Z,16Z)/18:2(9Z,12Z)/20:4(8Z,11Z,14Z,17Z)); TG(22:2(13Z,16Z)/18:2(9Z,12Z)/20:5(5Z,8Z,11Z,14Z,17Z)); TG(22:2(13Z,16Z)/18:2(9Z,12Z)/22:5(7Z,10Z,13Z,16Z,19Z)); TG(22:2(13Z,16Z)/18:2(9Z,12Z)/22:6(4Z,7Z,10Z,13Z,16Z,19Z)); TG(22:2(13Z,16Z)/18:2(9Z,12Z)/O-18:0); TG(22:2(13Z,16Z)/18:3(6Z,9Z,12Z)/22:2(13Z,16Z)); TG(22:2(13Z,16Z)/18:3(6Z,9Z,12Z)/22:4(7Z,10Z,13Z,16Z)); TG(22:2(13Z,16Z)/18:3(6Z,9Z,12Z)/22:5(4Z,7Z,10Z,13Z,16Z)); TG(22:2(13Z,16Z)/18:3(6Z,9Z,12Z)/18:3(9Z,12Z,15Z)); TG(22:2(13Z,16Z)/18:3(6Z,9Z,12Z)/18:4(6Z,9Z,12Z,15Z)); TG(22:2(13Z,16Z)/18:3(6Z,9Z,12Z)/20:4(8Z,11Z,14Z,17Z)); TG(22:2(13Z,16Z)/18:3(6Z,9Z,12Z)/20:5(5Z,8Z,11Z,14Z,17Z)); TG(22:2(13Z,16Z)/18:3(6Z,9Z,12Z)/22:5(7Z,10Z,13Z,16Z,19Z)); TG(22:2(13Z,16Z)/18:3(6Z,9Z,12Z)/22:6(4Z,7Z,10Z,13Z,16Z,19Z)); TG(22:2(13Z,16Z)/18:3(6Z,9Z,12Z)/O-18:0); TG(22:2(13Z,16Z)/20:2n6/22:2(13Z,16Z)); TG(22:2(13Z,16Z)/20:2n6/22:4(7Z,10Z,13Z,16Z)); TG(22:2(13Z,16Z)/20:2n6/22:5(4Z,7Z,10Z,13Z,16Z)); TG(22:2(13Z,16Z)/20:2n6/18:3(9Z,12Z,15Z)); TG(22:2(13Z,16Z)/20:2n6/18:4(6Z,9Z,12Z,15Z)); TG(22:2(13Z,16Z)/20:2n6/20:4(8Z,11Z,14Z,17Z)); TG(22:2(13Z,16Z)/20:2n6/20:5(5Z,8Z,11Z,14Z,17Z)); TG(22:2(13Z,16Z)/20:2n6/22:5(7Z,10Z,13Z,16Z,19Z)); TG(22:2(13Z,16Z)/20:2n6/22:6(4Z,7Z,10Z,13Z,16Z,19Z)); TG(22:2(13Z,16Z)/20:2n6/O-18:0); TG(22:2(13Z,16Z)/20:3n6/22:2(13Z,16Z)); TG(22:2(13Z,16Z)/20:3n6/22:4(7Z,10Z,13Z,16Z)); TG(22:2(13Z,16Z)/20:3n6/22:5(4Z,7Z,10Z,13Z,16Z)); TG(22:2(13Z,16Z)/20:3n6/18:3(9Z,12Z,15Z)); TG(22:2(13Z,16Z)/20:3n6/18:4(6Z,9Z,12Z,15Z)); TG(22:2(13Z,16Z)/20:3n6/20:4(8Z,11Z,14Z,17Z)); TG(22:2(13Z,16Z)/20:3n6/20:5(5Z,8Z,11Z,14Z,17Z)); TG(22:2(13Z,16Z)/20:3n6/22:5(7Z,10Z,13Z,16Z,19Z)); TG(22:2(13Z,16Z)/20:3n6/22:6(4Z,7Z,10Z,13Z,16Z,19Z)); TG(22:2(13Z,16Z)/20:3n6/O-18:0); TG(22:2(13Z,16Z)/20:4(5Z,8Z,11Z,14Z)/22:2(13Z,16Z)); TG(22:2(13Z,16Z)/20:4(5Z,8Z,11Z,14Z)/22:4(7Z,10Z,13Z,16Z)); TG(22:2(13Z,16Z)/20:4(5Z,8Z,11Z,14Z)/22:5(4Z,7Z,10Z,13Z,16Z)); TG(22:2(13Z,16Z)/20:4(5Z,8Z,11Z,14Z)/18:3(9Z,12Z,15Z)); TG(22:2(13Z,16Z)/20:4(5Z,8Z,11Z,14Z)/18:4(6Z,9Z,12Z,15Z)); TG(22:2(13Z,16Z)/20:4(5Z,8Z,11Z,14Z)/20:4(8Z,11Z,14Z,17Z)); TG(22:2(13Z,16Z)/20:4(5Z,8Z,11Z,14Z)/20:5(5Z,8Z,11Z,14Z,17Z)); TG(22:2(13Z,16Z)/20:4(5Z,8Z,11Z,14Z)/22:5(7Z,10Z,13Z,16Z,19Z)); TG(22:2(13Z,16Z)/20:4(5Z,8Z,11Z,14Z)/22:6(4Z,7Z,10Z,13Z,16Z,19Z)); TG(22:2(13Z,16Z)/20:4(5Z,8Z,11Z,14Z)/O-18:0); TG(22:2(13Z,16Z)/22:2(13Z,16Z)/22:2(13Z,16Z)); TG(22:2(13Z,16Z)/22:2(13Z,16Z)/22:4(7Z,10Z,13Z,16Z)); TG(22:2(13Z,16Z)/22:2(13Z,16Z)/22:5(4Z,7Z,10Z,13Z,16Z)); TG(22:2(13Z,16Z)/22:2(13Z,16Z)/18:3(9Z,12Z,15Z)); TG(22:2(13Z,16Z)/22:2(13Z,16Z)/18:4(6Z,9Z,12Z,15Z)); TG(22:2(13Z,16Z)/22:2(13Z,16Z)/20:4(8Z,11Z,14Z,17Z)); TG(22:2(13Z,16Z)/22:2(13Z,16Z)/20:5(5Z,8Z,11Z,14Z,17Z)); TG(22:2(13Z,16Z)/22:2(13Z,16Z)/22:5(7Z,10Z,13Z,16Z,19Z)); TG(22:2(13Z,16Z)/22:2(13Z,16Z)/22:6(4Z,7Z,10Z,13Z,16Z,19Z)); TG(22:2(13Z,16Z)/22:2(13Z,16Z)/O-18:0); TG(22:2(13Z,16Z)/22:4(7Z,10Z,13Z,16Z)/22:2(13Z,16Z)); TG(22:2(13Z,16Z)/22:4(7Z,10Z,13Z,16Z)/22:4(7Z,10Z,13Z,16Z)); TG(22:2(13Z,16Z)/22:4(7Z,10Z,13Z,16Z)/22:5(4Z,7Z,10Z,13Z,16Z)); TG(22:2(13Z,16Z)/22:4(7Z,10Z,13Z,16Z)/18:3(9Z,12Z,15Z)); TG(22:2(13Z,16Z)/22:4(7Z,10Z,13Z,16Z)/18:4(6Z,9Z,12Z,15Z)); TG(22:2(13Z,16Z)/22:4(7Z,10Z,13Z,16Z)/20:4(8Z,11Z,14Z,17Z)); TG(22:2(13Z,16Z)/22:4(7Z,10Z,13Z,16Z)/20:5(5Z,8Z,11Z,14Z,17Z)); TG(22:2(13Z,16Z)/22:4(7Z,10Z,13Z,16Z)/22:5(7Z,10Z,13Z,16Z,19Z)); TG(22:2(13Z,16Z)/22:4(7Z,10Z,13Z,16Z)/22:6(4Z,7Z,10Z,13Z,16Z,19Z)); TG(22:2(13Z,16Z)/22:4(7Z,10Z,13Z,16Z)/O-18:0); TG(22:2(13Z,16Z)/22:5(4Z,7Z,10Z,13Z,16Z)/22:2(13Z,16Z)); TG(22:2(13Z,16Z)/22:5(4Z,7Z,10Z,13Z,16Z)/22:4(7Z,10Z,13Z,16Z)); TG(22:2(13Z,16Z)/22:5(4Z,7Z,10Z,13Z,16Z)/22:5(4Z,7Z,10Z,13Z,16Z)); TG(22:2(13Z,16Z)/22:5(4Z,7Z,10Z,13Z,16Z)/18:3(9Z,12Z,15Z)); TG(22:2(13Z,16Z)/22:5(4Z,7Z,10Z,13Z,16Z)/18:4(6Z,9Z,12Z,15Z)); TG(22:2(13Z,16Z)/22:5(4Z,7Z,10Z,13Z,16Z)/20:4(8Z,11Z,14Z,17Z)); TG(22:2(13Z,16Z)/22:5(4Z,7Z,10Z,13Z,16Z)/20:5(5Z,8Z,11Z,14Z,17Z)); TG(22:2(13Z,16Z)/22:5(4Z,7Z,10Z,13Z,16Z)/22:5(7Z,10Z,13Z,16Z,19Z)); TG(22:2(13Z,16Z)/22:5(4Z,7Z,10Z,13Z,16Z)/22:6(4Z,7Z,10Z,13Z,16Z,19Z)); TG(22:2(13Z,16Z)/22:5(4Z,7Z,10Z,13Z,16Z)/O-18:0); TG(22:2(13Z,16Z)/18:3(9Z,12Z,15Z)/22:2(13Z,16Z)); TG(22:2(13Z,16Z)/18:3(9Z,12Z,15Z)/22:4(7Z,10Z,13Z,16Z)); TG(22:2(13Z,16Z)/18:3(9Z,12Z,15Z)/22:5(4Z,7Z,10Z,13Z,16Z)); TG(22:2(13Z,16Z)/18:3(9Z,12Z,15Z)/18:3(9Z,12Z,15Z)); TG(22:2(13Z,16Z)/18:3(9Z,12Z,15Z)/18:4(6Z,9Z,12Z,15Z)); TG(22:2(13Z,16Z)/18:3(9Z,12Z,15Z)/20:4(8Z,11Z,14Z,17Z)); TG(22:2(13Z,16Z)/18:3(9Z,12Z,15Z)/20:5(5Z,8Z,11Z,14Z,17Z)); TG(22:2(13Z,16Z)/18:3(9Z,12Z,15Z)/22:5(7Z,10Z,13Z,16Z,19Z)); TG(22:2(13Z,16Z)/18:3(9Z,12Z,15Z)/22:6(4Z,7Z,10Z,13Z,16Z,19Z)); TG(22:2(13Z,16Z)/18:3(9Z,12Z,15Z)/O-18:0); TG(22:2(13Z,16Z)/18:4(6Z,9Z,12Z,15Z)/22:2(13Z,16Z)); TG(22:2(13Z,16Z)/18:4(6Z,9Z,12Z,15Z)/22:4(7Z,10Z,13Z,16Z)); TG(22:2(13Z,16Z)/18:4(6Z,9Z,12Z,15Z)/22:5(4Z,7Z,10Z,13Z,16Z)); TG(22:2(13Z,16Z)/18:4(6Z,9Z,12Z,15Z)/18:3(9Z,12Z,15Z)); TG(22:2(13Z,16Z)/18:4(6Z,9Z,12Z,15Z)/18:4(6Z,9Z,12Z,15Z)); TG(22:2(13Z,16Z)/18:4(6Z,9Z,12Z,15Z)/20:4(8Z,11Z,14Z,17Z)); TG(22:2(13Z,16Z)/18:4(6Z,9Z,12Z,15Z)/20:5(5Z,8Z,11Z,14Z,17Z)); TG(22:2(13Z,16Z)/18:4(6Z,9Z,12Z,15Z)/22:5(7Z,10Z,13Z,16Z,19Z)); TG(22:2(13Z,16Z)/18:4(6Z,9Z,12Z,15Z)/22:6(4Z,7Z,10Z,13Z,16Z,19Z)); TG(22:2(13Z,16Z)/18:4(6Z,9Z,12Z,15Z)/O-18:0); TG(22:2(13Z,16Z)/20:4(8Z,11Z,14Z,17Z)/22:2(13Z,16Z)); TG(22:2(13Z,16Z)/20:4(8Z,11Z,14Z,17Z)/22:4(7Z,10Z,13Z,16Z)); TG(22:2(13Z,16Z)/20:4(8Z,11Z,14Z,17Z)/22:5(4Z,7Z,10Z,13Z,16Z)); TG(22:2(13Z,16Z)/20:4(8Z,11Z,14Z,17Z)/18:3(9Z,12Z,15Z)); TG(22:2(13Z,16Z)/20:4(8Z,11Z,14Z,17Z)/18:4(6Z,9Z,12Z,15Z)); TG(22:2(13Z,16Z)/20:4(8Z,11Z,14Z,17Z)/20:4(8Z,11Z,14Z,17Z)); TG(22:2(13Z,16Z)/20:4(8Z,11Z,14Z,17Z)/20:5(5Z,8Z,11Z,14Z,17Z)); TG(22:2(13Z,16Z)/20:4(8Z,11Z,14Z,17Z)/22:5(7Z,10Z,13Z,16Z,19Z)); TG(22:2(13Z,16Z)/20:4(8Z,11Z,14Z,17Z)/22:6(4Z,7Z,10Z,13Z,16Z,19Z)); TG(22:2(13Z,16Z)/20:4(8Z,11Z,14Z,17Z)/O-18:0); TG(22:2(13Z,16Z)/20:5(5Z,8Z,11Z,14Z,17Z)/22:2(13Z,16Z)); TG(22:2(13Z,16Z)/20:5(5Z,8Z,11Z,14Z,17Z)/22:4(7Z,10Z,13Z,16Z)); TG(22:2(13Z,16Z)/20:5(5Z,8Z,11Z,14Z,17Z)/22:5(4Z,7Z,10Z,13Z,16Z)); TG(22:2(13Z,16Z)/20:5(5Z,8Z,11Z,14Z,17Z)/18:3(9Z,12Z,15Z)); TG(22:2(13Z,16Z)/20:5(5Z,8Z,11Z,14Z,17Z)/18:4(6Z,9Z,12Z,15Z)); TG(22:2(13Z,16Z)/20:5(5Z,8Z,11Z,14Z,17Z)/20:4(8Z,11Z,14Z,17Z)); TG(22:2(13Z,16Z)/20:5(5Z,8Z,11Z,14Z,17Z)/20:5(5Z,8Z,11Z,14Z,17Z)); TG(22:2(13Z,16Z)/20:5(5Z,8Z,11Z,14Z,17Z)/22:5(7Z,10Z,13Z,16Z,19Z)); TG(22:2(13Z,16Z)/20:5(5Z,8Z,11Z,14Z,17Z)/22:6(4Z,7Z,10Z,13Z,16Z,19Z)); TG(22:2(13Z,16Z)/20:5(5Z,8Z,11Z,14Z,17Z)/O-18:0); TG(22:2(13Z,16Z)/22:5(7Z,10Z,13Z,16Z,19Z)/22:2(13Z,16Z)); TG(22:2(13Z,16Z)/22:5(7Z,10Z,13Z,16Z,19Z)/22:4(7Z,10Z,13Z,16Z)); TG(22:2(13Z,16Z)/22:5(7Z,10Z,13Z,16Z,19Z)/22:5(4Z,7Z,10Z,13Z,16Z)); TG(22:2(13Z,16Z)/22:5(7Z,10Z,13Z,16Z,19Z)/18:3(9Z,12Z,15Z)); TG(22:2(13Z,16Z)/22:5(7Z,10Z,13Z,16Z,19Z)/18:4(6Z,9Z,12Z,15Z)); TG(22:2(13Z,16Z)/22:5(7Z,10Z,13Z,16Z,19Z)/20:4(8Z,11Z,14Z,17Z)); TG(22:2(13Z,16Z)/22:5(7Z,10Z,13Z,16Z,19Z)/20:5(5Z,8Z,11Z,14Z,17Z)); TG(22:2(13Z,16Z)/22:5(7Z,10Z,13Z,16Z,19Z)/22:5(7Z,10Z,13Z,16Z,19Z)); TG(22:2(13Z,16Z)/22:5(7Z,10Z,13Z,16Z,19Z)/22:6(4Z,7Z,10Z,13Z,16Z,19Z)); TG(22:2(13Z,16Z)/22:5(7Z,10Z,13Z,16Z,19Z)/O-18:0); TG(22:2(13Z,16Z)/22:6(4Z,7Z,10Z,13Z,16Z,19Z)/22:2(13Z,16Z)); TG(22:2(13Z,16Z)/22:6(4Z,7Z,10Z,13Z,16Z,19Z)/22:4(7Z,10Z,13Z,16Z)); TG(22:2(13Z,16Z)/22:6(4Z,7Z,10Z,13Z,16Z,19Z)/22:5(4Z,7Z,10Z,13Z,16Z)); TG(22:2(13Z,16Z)/22:6(4Z,7Z,10Z,13Z,16Z,19Z)/18:3(9Z,12Z,15Z)); TG(22:2(13Z,16Z)/22:6(4Z,7Z,10Z,13Z,16Z,19Z)/18:4(6Z,9Z,12Z,15Z)); TG(22:2(13Z,16Z)/22:6(4Z,7Z,10Z,13Z,16Z,19Z)/20:4(8Z,11Z,14Z,17Z)); TG(22:2(13Z,16Z)/22:6(4Z,7Z,10Z,13Z,16Z,19Z)/20:5(5Z,8Z,11Z,14Z,17Z)); TG(22:2(13Z,16Z)/22:6(4Z,7Z,10Z,13Z,16Z,19Z)/22:5(7Z,10Z,13Z,16Z,19Z)); TG(22:2(13Z,16Z)/22:6(4Z,7Z,10Z,13Z,16Z,19Z)/22:6(4Z,7Z,10Z,13Z,16Z,19Z)); TG(22:2(13Z,16Z)/22:6(4Z,7Z,10Z,13Z,16Z,19Z)/O-18:0); TG(22:2(13Z,16Z)/O-18:0/22:2(13Z,16Z)); TG(22:2(13Z,16Z)/O-18:0/22:4(7Z,10Z,13Z,16Z)); TG(22:2(13Z,16Z)/O-18:0/22:5(4Z,7Z,10Z,13Z,16Z)); TG(22:2(13Z,16Z)/O-18:0/18:3(9Z,12Z,15Z)); TG(22:2(13Z,16Z)/O-18:0/18:4(6Z,9Z,12Z,15Z)); TG(22:2(13Z,16Z)/O-18:0/20:4(8Z,11Z,14Z,17Z)); TG(22:2(13Z,16Z)/O-18:0/20:5(5Z,8Z,11Z,14Z,17Z)); TG(22:2(13Z,16Z)/O-18:0/22:5(7Z,10Z,13Z,16Z,19Z)); TG(22:2(13Z,16Z)/O-18:0/22:6(4Z,7Z,10Z,13Z,16Z,19Z)); TG(22:4(7Z,10Z,13Z,16Z)/14:0/22:4(7Z,10Z,13Z,16Z)); TG(22:4(7Z,10Z,13Z,16Z)/14:0/22:5(4Z,7Z,10Z,13Z,16Z)); TG(22:4(7Z,10Z,13Z,16Z)/14:0/18:3(9Z,12Z,15Z)); TG(22:4(7Z,10Z,13Z,16Z)/14:0/18:4(6Z,9Z,12Z,15Z)); TG(22:4(7Z,10Z,13Z,16Z)/14:0/20:4(8Z,11Z,14Z,17Z)); TG(22:4(7Z,10Z,13Z,16Z)/14:0/20:5(5Z,8Z,11Z,14Z,17Z)); TG(22:4(7Z,10Z,13Z,16Z)/14:0/22:5(7Z,10Z,13Z,16Z,19Z)); TG(22:4(7Z,10Z,13Z,16Z)/14:0/22:6(4Z,7Z,10Z,13Z,16Z,19Z)); TG(22:4(7Z,10Z,13Z,16Z)/14:0/O-18:0); TG(22:4(7Z,10Z,13Z,16Z)/15:0/22:4(7Z,10Z,13Z,16Z)); TG(22:4(7Z,10Z,13Z,16Z)/15:0/22:5(4Z,7Z,10Z,13Z,16Z)); TG(22:4(7Z,10Z,13Z,16Z)/15:0/18:3(9Z,12Z,15Z)); TG(22:4(7Z,10Z,13Z,16Z)/15:0/18:4(6Z,9Z,12Z,15Z)); TG(22:4(7Z,10Z,13Z,16Z)/15:0/20:4(8Z,11Z,14Z,17Z)); TG(22:4(7Z,10Z,13Z,16Z)/15:0/20:5(5Z,8Z,11Z,14Z,17Z)); TG(22:4(7Z,10Z,13Z,16Z)/15:0/22:5(7Z,10Z,13Z,16Z,19Z)); TG(22:4(7Z,10Z,13Z,16Z)/15:0/22:6(4Z,7Z,10Z,13Z,16Z,19Z)); TG(22:4(7Z,10Z,13Z,16Z)/15:0/O-18:0); TG(22:4(7Z,10Z,13Z,16Z)/16:0/22:4(7Z,10Z,13Z,16Z)); TG(22:4(7Z,10Z,13Z,16Z)/16:0/22:5(4Z,7Z,10Z,13Z,16Z)); TG(22:4(7Z,10Z,13Z,16Z)/16:0/18:3(9Z,12Z,15Z)); TG(22:4(7Z,10Z,13Z,16Z)/16:0/18:4(6Z,9Z,12Z,15Z)); TG(22:4(7Z,10Z,13Z,16Z)/16:0/20:4(8Z,11Z,14Z,17Z)); TG(22:4(7Z,10Z,13Z,16Z)/16:0/20:5(5Z,8Z,11Z,14Z,17Z)); TG(22:4(7Z,10Z,13Z,16Z)/16:0/22:5(7Z,10Z,13Z,16Z,19Z)); TG(22:4(7Z,10Z,13Z,16Z)/16:0/22:6(4Z,7Z,10Z,13Z,16Z,19Z)); TG(22:4(7Z,10Z,13Z,16Z)/16:0/O-18:0); TG(22:4(7Z,10Z,13Z,16Z)/18:0/22:4(7Z,10Z,13Z,16Z)); TG(22:4(7Z,10Z,13Z,16Z)/18:0/22:5(4Z,7Z,10Z,13Z,16Z)); TG(22:4(7Z,10Z,13Z,16Z)/18:0/18:3(9Z,12Z,15Z)); TG(22:4(7Z,10Z,13Z,16Z)/18:0/18:4(6Z,9Z,12Z,15Z)); TG(22:4(7Z,10Z,13Z,16Z)/18:0/20:4(8Z,11Z,14Z,17Z)); TG(22:4(7Z,10Z,13Z,16Z)/18:0/20:5(5Z,8Z,11Z,14Z,17Z)); TG(22:4(7Z,10Z,13Z,16Z)/18:0/22:5(7Z,10Z,13Z,16Z,19Z)); TG(22:4(7Z,10Z,13Z,16Z)/18:0/22:6(4Z,7Z,10Z,13Z,16Z,19Z)); TG(22:4(7Z,10Z,13Z,16Z)/18:0/O-18:0); TG(22:4(7Z,10Z,13Z,16Z)/20:0/22:4(7Z,10Z,13Z,16Z)); TG(22:4(7Z,10Z,13Z,16Z)/20:0/22:5(4Z,7Z,10Z,13Z,16Z)); TG(22:4(7Z,10Z,13Z,16Z)/20:0/18:3(9Z,12Z,15Z)); TG(22:4(7Z,10Z,13Z,16Z)/20:0/18:4(6Z,9Z,12Z,15Z)); TG(22:4(7Z,10Z,13Z,16Z)/20:0/20:4(8Z,11Z,14Z,17Z)); TG(22:4(7Z,10Z,13Z,16Z)/20:0/20:5(5Z,8Z,11Z,14Z,17Z)); TG(22:4(7Z,10Z,13Z,16Z)/20:0/22:5(7Z,10Z,13Z,16Z,19Z)); TG(22:4(7Z,10Z,13Z,16Z)/20:0/22:6(4Z,7Z,10Z,13Z,16Z,19Z)); TG(22:4(7Z,10Z,13Z,16Z)/20:0/O-18:0); TG(22:4(7Z,10Z,13Z,16Z)/22:0/22:4(7Z,10Z,13Z,16Z)); TG(22:4(7Z,10Z,13Z,16Z)/22:0/22:5(4Z,7Z,10Z,13Z,16Z)); TG(22:4(7Z,10Z,13Z,16Z)/22:0/18:3(9Z,12Z,15Z)); TG(22:4(7Z,10Z,13Z,16Z)/22:0/18:4(6Z,9Z,12Z,15Z)); TG(22:4(7Z,10Z,13Z,16Z)/22:0/20:4(8Z,11Z,14Z,17Z)); TG(22:4(7Z,10Z,13Z,16Z)/22:0/20:5(5Z,8Z,11Z,14Z,17Z)); TG(22:4(7Z,10Z,13Z,16Z)/22:0/22:5(7Z,10Z,13Z,16Z,19Z)); TG(22:4(7Z,10Z,13Z,16Z)/22:0/22:6(4Z,7Z,10Z,13Z,16Z,19Z)); TG(22:4(7Z,10Z,13Z,16Z)/22:0/O-18:0); TG(22:4(7Z,10Z,13Z,16Z)/24:0/22:4(7Z,10Z,13Z,16Z)); TG(22:4(7Z,10Z,13Z,16Z)/24:0/22:5(4Z,7Z,10Z,13Z,16Z)); TG(22:4(7Z,10Z,13Z,16Z)/24:0/18:3(9Z,12Z,15Z)); TG(22:4(7Z,10Z,13Z,16Z)/24:0/18:4(6Z,9Z,12Z,15Z)); TG(22:4(7Z,10Z,13Z,16Z)/24:0/20:4(8Z,11Z,14Z,17Z)); TG(22:4(7Z,10Z,13Z,16Z)/24:0/20:5(5Z,8Z,11Z,14Z,17Z)); TG(22:4(7Z,10Z,13Z,16Z)/24:0/22:5(7Z,10Z,13Z,16Z,19Z)); TG(22:4(7Z,10Z,13Z,16Z)/24:0/22:6(4Z,7Z,10Z,13Z,16Z,19Z)); TG(22:4(7Z,10Z,13Z,16Z)/24:0/O-18:0); TG(22:4(7Z,10Z,13Z,16Z)/14:1(9Z)/22:4(7Z,10Z,13Z,16Z)); TG(22:4(7Z,10Z,13Z,16Z)/14:1(9Z)/22:5(4Z,7Z,10Z,13Z,16Z)); TG(22:4(7Z,10Z,13Z,16Z)/14:1(9Z)/18:3(9Z,12Z,15Z)); TG(22:4(7Z,10Z,13Z,16Z)/14:1(9Z)/18:4(6Z,9Z,12Z,15Z)); TG(22:4(7Z,10Z,13Z,16Z)/14:1(9Z)/20:4(8Z,11Z,14Z,17Z)); TG(22:4(7Z,10Z,13Z,16Z)/14:1(9Z)/20:5(5Z,8Z,11Z,14Z,17Z)); TG(22:4(7Z,10Z,13Z,16Z)/14:1(9Z)/22:5(7Z,10Z,13Z,16Z,19Z)); TG(22:4(7Z,10Z,13Z,16Z)/14:1(9Z)/22:6(4Z,7Z,10Z,13Z,16Z,19Z)); TG(22:4(7Z,10Z,13Z,16Z)/14:1(9Z)/O-18:0); TG(22:4(7Z,10Z,13Z,16Z)/16:1(9Z)/22:4(7Z,10Z,13Z,16Z)); TG(22:4(7Z,10Z,13Z,16Z)/16:1(9Z)/22:5(4Z,7Z,10Z,13Z,16Z)); TG(22:4(7Z,10Z,13Z,16Z)/16:1(9Z)/18:3(9Z,12Z,15Z)); TG(22:4(7Z,10Z,13Z,16Z)/16:1(9Z)/18:4(6Z,9Z,12Z,15Z)); TG(22:4(7Z,10Z,13Z,16Z)/16:1(9Z)/20:4(8Z,11Z,14Z,17Z)); TG(22:4(7Z,10Z,13Z,16Z)/16:1(9Z)/20:5(5Z,8Z,11Z,14Z,17Z)); TG(22:4(7Z,10Z,13Z,16Z)/16:1(9Z)/22:5(7Z,10Z,13Z,16Z,19Z)); TG(22:4(7Z,10Z,13Z,16Z)/16:1(9Z)/22:6(4Z,7Z,10Z,13Z,16Z,19Z)); TG(22:4(7Z,10Z,13Z,16Z)/16:1(9Z)/O-18:0); TG(22:4(7Z,10Z,13Z,16Z)/18:1(11Z)/22:4(7Z,10Z,13Z,16Z)); TG(22:4(7Z,10Z,13Z,16Z)/18:1(11Z)/22:5(4Z,7Z,10Z,13Z,16Z)); TG(22:4(7Z,10Z,13Z,16Z)/18:1(11Z)/18:3(9Z,12Z,15Z)); TG(22:4(7Z,10Z,13Z,16Z)/18:1(11Z)/18:4(6Z,9Z,12Z,15Z)); TG(22:4(7Z,10Z,13Z,16Z)/18:1(11Z)/20:4(8Z,11Z,14Z,17Z)); TG(22:4(7Z,10Z,13Z,16Z)/18:1(11Z)/20:5(5Z,8Z,11Z,14Z,17Z)); TG(22:4(7Z,10Z,13Z,16Z)/18:1(11Z)/22:5(7Z,10Z,13Z,16Z,19Z)); TG(22:4(7Z,10Z,13Z,16Z)/18:1(11Z)/22:6(4Z,7Z,10Z,13Z,16Z,19Z)); TG(22:4(7Z,10Z,13Z,16Z)/18:1(11Z)/O-18:0); TG(22:4(7Z,10Z,13Z,16Z)/18:1(9Z)/22:4(7Z,10Z,13Z,16Z)); TG(22:4(7Z,10Z,13Z,16Z)/18:1(9Z)/22:5(4Z,7Z,10Z,13Z,16Z)); TG(22:4(7Z,10Z,13Z,16Z)/18:1(9Z)/18:3(9Z,12Z,15Z)); TG(22:4(7Z,10Z,13Z,16Z)/18:1(9Z)/18:4(6Z,9Z,12Z,15Z)); TG(22:4(7Z,10Z,13Z,16Z)/18:1(9Z)/20:4(8Z,11Z,14Z,17Z)); TG(22:4(7Z,10Z,13Z,16Z)/18:1(9Z)/20:5(5Z,8Z,11Z,14Z,17Z)); TG(22:4(7Z,10Z,13Z,16Z)/18:1(9Z)/22:5(7Z,10Z,13Z,16Z,19Z)); TG(22:4(7Z,10Z,13Z,16Z)/18:1(9Z)/22:6(4Z,7Z,10Z,13Z,16Z,19Z)); TG(22:4(7Z,10Z,13Z,16Z)/18:1(9Z)/O-18:0); TG(22:4(7Z,10Z,13Z,16Z)/20:1(11Z)/22:4(7Z,10Z,13Z,16Z)); TG(22:4(7Z,10Z,13Z,16Z)/20:1(11Z)/22:5(4Z,7Z,10Z,13Z,16Z)); TG(22:4(7Z,10Z,13Z,16Z)/20:1(11Z)/18:3(9Z,12Z,15Z)); TG(22:4(7Z,10Z,13Z,16Z)/20:1(11Z)/18:4(6Z,9Z,12Z,15Z)); TG(22:4(7Z,10Z,13Z,16Z)/20:1(11Z)/20:4(8Z,11Z,14Z,17Z)); TG(22:4(7Z,10Z,13Z,16Z)/20:1(11Z)/20:5(5Z,8Z,11Z,14Z,17Z)); TG(22:4(7Z,10Z,13Z,16Z)/20:1(11Z)/22:5(7Z,10Z,13Z,16Z,19Z)); TG(22:4(7Z,10Z,13Z,16Z)/20:1(11Z)/22:6(4Z,7Z,10Z,13Z,16Z,19Z)); TG(22:4(7Z,10Z,13Z,16Z)/20:1(11Z)/O-18:0); TG(22:4(7Z,10Z,13Z,16Z)/20:3(5Z,8Z,11Z)/22:4(7Z,10Z,13Z,16Z)); TG(22:4(7Z,10Z,13Z,16Z)/20:3(5Z,8Z,11Z)/22:5(4Z,7Z,10Z,13Z,16Z)); TG(22:4(7Z,10Z,13Z,16Z)/20:3(5Z,8Z,11Z)/18:3(9Z,12Z,15Z)); TG(22:4(7Z,10Z,13Z,16Z)/20:3(5Z,8Z,11Z)/18:4(6Z,9Z,12Z,15Z)); TG(22:4(7Z,10Z,13Z,16Z)/20:3(5Z,8Z,11Z)/20:4(8Z,11Z,14Z,17Z)); TG(22:4(7Z,10Z,13Z,16Z)/20:3(5Z,8Z,11Z)/20:5(5Z,8Z,11Z,14Z,17Z)); TG(22:4(7Z,10Z,13Z,16Z)/20:3(5Z,8Z,11Z)/22:5(7Z,10Z,13Z,16Z,19Z)); TG(22:4(7Z,10Z,13Z,16Z)/20:3(5Z,8Z,11Z)/22:6(4Z,7Z,10Z,13Z,16Z,19Z)); TG(22:4(7Z,10Z,13Z,16Z)/20:3(5Z,8Z,11Z)/O-18:0); TG(22:4(7Z,10Z,13Z,16Z)/22:1(13Z)/22:4(7Z,10Z,13Z,16Z)); TG(22:4(7Z,10Z,13Z,16Z)/22:1(13Z)/22:5(4Z,7Z,10Z,13Z,16Z)); TG(22:4(7Z,10Z,13Z,16Z)/22:1(13Z)/18:3(9Z,12Z,15Z)); TG(22:4(7Z,10Z,13Z,16Z)/22:1(13Z)/18:4(6Z,9Z,12Z,15Z)); TG(22:4(7Z,10Z,13Z,16Z)/22:1(13Z)/20:4(8Z,11Z,14Z,17Z)); TG(22:4(7Z,10Z,13Z,16Z)/22:1(13Z)/20:5(5Z,8Z,11Z,14Z,17Z)); TG(22:4(7Z,10Z,13Z,16Z)/22:1(13Z)/22:5(7Z,10Z,13Z,16Z,19Z)); TG(22:4(7Z,10Z,13Z,16Z)/22:1(13Z)/22:6(4Z,7Z,10Z,13Z,16Z,19Z)); TG(22:4(7Z,10Z,13Z,16Z)/22:1(13Z)/O-18:0); TG(22:4(7Z,10Z,13Z,16Z)/24:1(15Z)/22:4(7Z,10Z,13Z,16Z)); TG(22:4(7Z,10Z,13Z,16Z)/24:1(15Z)/22:5(4Z,7Z,10Z,13Z,16Z)); TG(22:4(7Z,10Z,13Z,16Z)/24:1(15Z)/18:3(9Z,12Z,15Z)); TG(22:4(7Z,10Z,13Z,16Z)/24:1(15Z)/18:4(6Z,9Z,12Z,15Z)); TG(22:4(7Z,10Z,13Z,16Z)/24:1(15Z)/20:4(8Z,11Z,14Z,17Z)); TG(22:4(7Z,10Z,13Z,16Z)/24:1(15Z)/20:5(5Z,8Z,11Z,14Z,17Z)); TG(22:4(7Z,10Z,13Z,16Z)/24:1(15Z)/22:5(7Z,10Z,13Z,16Z,19Z)); TG(22:4(7Z,10Z,13Z,16Z)/24:1(15Z)/22:6(4Z,7Z,10Z,13Z,16Z,19Z)); TG(22:4(7Z,10Z,13Z,16Z)/24:1(15Z)/O-18:0); TG(22:4(7Z,10Z,13Z,16Z)/18:2(9Z,12Z)/22:4(7Z,10Z,13Z,16Z)); TG(22:4(7Z,10Z,13Z,16Z)/18:2(9Z,12Z)/22:5(4Z,7Z,10Z,13Z,16Z)); TG(22:4(7Z,10Z,13Z,16Z)/18:2(9Z,12Z)/18:3(9Z,12Z,15Z)); TG(22:4(7Z,10Z,13Z,16Z)/18:2(9Z,12Z)/18:4(6Z,9Z,12Z,15Z)); TG(22:4(7Z,10Z,13Z,16Z)/18:2(9Z,12Z)/20:4(8Z,11Z,14Z,17Z)); TG(22:4(7Z,10Z,13Z,16Z)/18:2(9Z,12Z)/20:5(5Z,8Z,11Z,14Z,17Z)); TG(22:4(7Z,10Z,13Z,16Z)/18:2(9Z,12Z)/22:5(7Z,10Z,13Z,16Z,19Z)); TG(22:4(7Z,10Z,13Z,16Z)/18:2(9Z,12Z)/22:6(4Z,7Z,10Z,13Z,16Z,19Z)); TG(22:4(7Z,10Z,13Z,16Z)/18:2(9Z,12Z)/O-18:0); TG(22:4(7Z,10Z,13Z,16Z)/18:3(6Z,9Z,12Z)/22:4(7Z,10Z,13Z,16Z)); TG(22:4(7Z,10Z,13Z,16Z)/18:3(6Z,9Z,12Z)/22:5(4Z,7Z,10Z,13Z,16Z)); TG(22:4(7Z,10Z,13Z,16Z)/18:3(6Z,9Z,12Z)/18:3(9Z,12Z,15Z)); TG(22:4(7Z,10Z,13Z,16Z)/18:3(6Z,9Z,12Z)/18:4(6Z,9Z,12Z,15Z)); TG(22:4(7Z,10Z,13Z,16Z)/18:3(6Z,9Z,12Z)/20:4(8Z,11Z,14Z,17Z)); TG(22:4(7Z,10Z,13Z,16Z)/18:3(6Z,9Z,12Z)/20:5(5Z,8Z,11Z,14Z,17Z)); TG(22:4(7Z,10Z,13Z,16Z)/18:3(6Z,9Z,12Z)/22:5(7Z,10Z,13Z,16Z,19Z)); TG(22:4(7Z,10Z,13Z,16Z)/18:3(6Z,9Z,12Z)/22:6(4Z,7Z,10Z,13Z,16Z,19Z)); TG(22:4(7Z,10Z,13Z,16Z)/18:3(6Z,9Z,12Z)/O-18:0); TG(22:4(7Z,10Z,13Z,16Z)/20:2n6/22:4(7Z,10Z,13Z,16Z)); TG(22:4(7Z,10Z,13Z,16Z)/20:2n6/22:5(4Z,7Z,10Z,13Z,16Z)); TG(22:4(7Z,10Z,13Z,16Z)/20:2n6/18:3(9Z,12Z,15Z)); TG(22:4(7Z,10Z,13Z,16Z)/20:2n6/18:4(6Z,9Z,12Z,15Z)); TG(22:4(7Z,10Z,13Z,16Z)/20:2n6/20:4(8Z,11Z,14Z,17Z)); TG(22:4(7Z,10Z,13Z,16Z)/20:2n6/20:5(5Z,8Z,11Z,14Z,17Z)); TG(22:4(7Z,10Z,13Z,16Z)/20:2n6/22:5(7Z,10Z,13Z,16Z,19Z)); TG(22:4(7Z,10Z,13Z,16Z)/20:2n6/22:6(4Z,7Z,10Z,13Z,16Z,19Z)); TG(22:4(7Z,10Z,13Z,16Z)/20:2n6/O-18:0); TG(22:4(7Z,10Z,13Z,16Z)/20:3n6/22:4(7Z,10Z,13Z,16Z)); TG(22:4(7Z,10Z,13Z,16Z)/20:3n6/22:5(4Z,7Z,10Z,13Z,16Z)); TG(22:4(7Z,10Z,13Z,16Z)/20:3n6/18:3(9Z,12Z,15Z)); TG(22:4(7Z,10Z,13Z,16Z)/20:3n6/18:4(6Z,9Z,12Z,15Z)); TG(22:4(7Z,10Z,13Z,16Z)/20:3n6/20:4(8Z,11Z,14Z,17Z)); TG(22:4(7Z,10Z,13Z,16Z)/20:3n6/20:5(5Z,8Z,11Z,14Z,17Z)); TG(22:4(7Z,10Z,13Z,16Z)/20:3n6/22:5(7Z,10Z,13Z,16Z,19Z)); TG(22:4(7Z,10Z,13Z,16Z)/20:3n6/22:6(4Z,7Z,10Z,13Z,16Z,19Z)); TG(22:4(7Z,10Z,13Z,16Z)/20:3n6/O-18:0); TG(22:4(7Z,10Z,13Z,16Z)/20:4(5Z,8Z,11Z,14Z)/22:4(7Z,10Z,13Z,16Z)); TG(22:4(7Z,10Z,13Z,16Z)/20:4(5Z,8Z,11Z,14Z)/22:5(4Z,7Z,10Z,13Z,16Z)); TG(22:4(7Z,10Z,13Z,16Z)/20:4(5Z,8Z,11Z,14Z)/18:3(9Z,12Z,15Z)); TG(22:4(7Z,10Z,13Z,16Z)/20:4(5Z,8Z,11Z,14Z)/18:4(6Z,9Z,12Z,15Z)); TG(22:4(7Z,10Z,13Z,16Z)/20:4(5Z,8Z,11Z,14Z)/20:4(8Z,11Z,14Z,17Z)); TG(22:4(7Z,10Z,13Z,16Z)/20:4(5Z,8Z,11Z,14Z)/20:5(5Z,8Z,11Z,14Z,17Z)); TG(22:4(7Z,10Z,13Z,16Z)/20:4(5Z,8Z,11Z,14Z)/22:5(7Z,10Z,13Z,16Z,19Z))